Automatically generated model for Zebrafish-Muscle-het - Zebrafish-Muscle-het (SimonLammmm/ad-pd-retinoid): Alanine, aspartate and glutamate metabolism
Organism: an organism or community that the file does not name
5 reactions.
The model file names no subsystems; reactions are grouped by the subsystem or pathway that their identifiers have in BiGG, VMH, KEGG or MetaCyc, so a group may be only a fragment of its pathway.

1. Carbon-dioxide:ammonia ligase (ADP-forming,carbamate-phosphorylating) [mitochondria], EC 6.3.4.16
   H2O + 2 ATP + CO2 + Ammonia <=> 2 ADP + Phosphate + Carbamoyl phosphate  (mitochondrial matrix)

2. L-Aspartic acid:oxygen oxidoreductase (deaminating) [mitochondria], EC 1.4.3.2
   H2O + O2 + L-Aspartate => Ammonia + Hydrogen peroxide + Oxaloacetate  (mitochondrial matrix)

3. L-Alanine:glyoxylate aminotransferase [mitochondria], EC 2.6.1.44
   L-Alanine + Glyoxylate => Pyruvate + Glycine  (mitochondrial matrix)

4. (S)-1-pyrroline-5-carboxylate:NADP+ oxidoreductase [mitochondria], EC 1.5.1.12
   2 H2O + NADP+ + 1-Pyrroline-5-carboxylate => NADPH + L-Glutamate + H+  (mitochondrial matrix)

5. L-glutamate:NAD+ oxidoreductase (deaminating) [mitochondria], EC 1.4.1.3
   H2O + NAD+ + L-Glutamate <=> NADH + Ammonia + 2-Oxoglutarate + H+  (mitochondrial matrix)